A KEGG organism pathway
Organism: Pseudomonas cremoricolorata (Prokaryotes > Bacteria > other Gammaproteobacteria > Pseudomonas)
Derived from the reference map by orthology, which does not show that the pathway is active here.
Only part of this genome's gene assignments is listed here. (part 2 of 2)

Reaction sequence 15:
Step 6: Precorrin 5 => Precorrin 6X. Precorrin 6X + Acetate + S-Adenosyl-L-homocysteine <=> Precorrin 5 + S-Adenosyl-L-methionine + H2O (R05219, EC 2.1.1.152). Catalysed by precorrin-6A synthase: LK03_18665.
Step 7: Precorrin 6X => Precorrin 6Y. Precorrin 6Y + NADP+ <=> Precorrin 6X + NADPH + H+ (R05150, EC 1.3.1.54). Catalysed by precorrin-6A/cobalt-precorrin-6A reductase: LK03_08470.
Step 8: Precorrin 6Y => Precorrin 8X. 2 S-Adenosyl-L-methionine + Precorrin 6Y <=> 2 S-Adenosyl-L-homocysteine + Precorrin 8X + CO2 (R05149, EC 2.1.1.132). Catalysed by precorrin-6B C5,15-methyltransferase / cobalt-precorrin-6B C5,C15-methyltransferase: LK03_08480.
Step 9: Precorrin 8X <=> Hydrogenobyrinate (R05177, EC 5.4.99.61). Catalysed by precorrin-8X/cobalt-precorrin-8 methylmutase: LK03_08490.
Step 10: Hydrogenobyrinate => Hydrogenobyrinate a,c diamide. Hydrogenobyrinate + 2 L-Glutamine + 2 ATP + 2 H2O <=> Hydrogenobyrinate a,c diamide + 2 Orthophosphate + 2 L-Glutamate + 2 ADP (R05224, EC 6.3.5.9). Catalysed by cobyrinic acid a,c-diamide synthase: LK03_21830.
Step 11: Hydrogenobyrinate a,c diamide => Cob(II)yrinate a,c diamide. Hydrogenobyrinate a,c diamide + Cobalt ion + ATP + H2O <=> Cob(II)yrinate a,c diamide + Orthophosphate + ADP + H+ (R05227, EC 6.6.1.2). Catalysed by cobaltochelatase CobN: LK03_18435.

Reaction sequence 16 (genes listed for only part of it):
Step 1: Cob(II)yrinate a,c diamide => Adenosyl cobyrinate a,c diamide. 2 ATP + 2 Cob(II)yrinate a,c diamide + [Reduced NADPH---hemoprotein reductase] <=> 2 Triphosphate + 2 Adenosyl cobyrinate a,c diamide + [Oxidized NADPH---hemoprotein reductase] (R12184, EC 2.5.1.17). Catalysed by cob(I)alamin adenosyltransferase: LK03_10155; cob(I)alamin adenosyltransferase: LK03_21835.
Step 2: Adenosyl cobyrinate a,c diamide => Adenosyl cobyrinate hexaamide. Adenosyl cobyrinate a,c diamide + 4 L-Glutamine + 4 ATP + 4 H2O <=> Adenosyl cobyrinate hexaamide + 4 L-Glutamate + 4 Orthophosphate + 4 ADP (R05225, EC 6.3.5.10). Catalysed by adenosylcobyric acid synthase: LK03_21810.
Step 3: Adenosyl cobyrinate hexaamide => Adenosyl cobinamide. ATP + Adenosyl cobyrinate hexaamide + (R)-1-Aminopropan-2-ol <=> ADP + Orthophosphate + Adenosyl cobinamide (R07302, EC 6.3.1.10). Catalysed by cobalamin biosynthesis protein CobC: LK03_21815; adenosylcobinamide-phosphate synthase: LK03_21820.
Step 4: Adenosyl cobinamide => Adenosyl cobinamide phosphate. Adenosyl cobinamide + ATP <=> Adenosyl cobinamide phosphate + ADP (R05221, EC 2.7.1.156). Catalysed by adenosylcobinamide kinase / adenosylcobinamide-phosphate guanylyltransferase: LK03_21805. Alternatively: Adenosyl cobinamide + GTP <=> Adenosyl cobinamide phosphate + GDP (R06558, EC 2.7.1.156). Catalysed by adenosylcobinamide kinase / adenosylcobinamide-phosphate guanylyltransferase: LK03_21805.
* Alternative to steps 3-4: Adenosyl cobyrinate hexaamide => Adenosyl cobinamide phosphate. Adenosyl cobyrinate hexaamide + D-1-Aminopropan-2-ol O-phosphate + ATP <=> Adenosyl cobinamide phosphate + ADP + Orthophosphate (R06529, EC 6.3.1.10). Catalysed by cobalamin biosynthesis protein CobC: LK03_21815; adenosylcobinamide-phosphate synthase: LK03_21820.
Step 5: Adenosyl cobinamide phosphate => Adenosine-GDP-cobinamide. Adenosyl cobinamide phosphate + GTP <=> Adenosine-GDP-cobinamide + Diphosphate (R05222, EC 2.7.7.62). Catalysed by adenosylcobinamide kinase / adenosylcobinamide-phosphate guanylyltransferase: LK03_21805.
Step 6: New starting compound: Dimethylbenzimidazole => N1-(5-Phospho-alpha-D-ribosyl)-5,6-dimethylbenzimidazole. Nicotinate D-ribonucleotide + Dimethylbenzimidazole <=> Nicotinate + N1-(5-Phospho-alpha-D-ribosyl)-5,6-dimethylbenzimidazole + H+ (R04148, EC 2.4.2.21). Catalysed by nicotinate-nucleotide--dimethylbenzimidazole phosphoribosyltransferase: LK03_21800.
Step 7: N1-(5-Phospho-alpha-D-ribosyl)-5,6-dimethylbenzimidazole => alpha-Ribazole. Reaction R04594.
Step 8: Adenosine-GDP-cobinamide + alpha-Ribazole => Cobamide coenzyme. Cobamide coenzyme + GMP <=> Adenosine-GDP-cobinamide + alpha-Ribazole (R05223, EC 2.7.8.26). Catalysed by adenosylcobinamide-GDP ribazoletransferase: LK03_21790.

Reaction sequence 17 (genes listed for only part of it):
Step 1: Malonyl-[acyl-carrier protein] => Malonyl-[acp] methyl ester. S-Adenosyl-L-methionine + Malonyl-[acyl-carrier protein] <=> S-Adenosyl-L-homocysteine + Malonyl-[acp] methyl ester (R09543, EC 2.1.1.197). Catalysed by malonyl-CoA O-methyltransferase: LK03_03920.
Step 2: Malonyl-[acp] methyl ester => 3-Ketoglutaryl-[acp] methyl ester. Malonyl-[acp] methyl ester + Malonyl-[acyl-carrier protein] <=> 3-Ketoglutaryl-[acp] methyl ester + CO2 + Acyl-carrier protein (R10115, EC 2.3.1.179, 2.3.1.41). Catalysed by 3-oxoacyl-[acyl-carrier-protein] synthase I: LK03_07160, LK03_14125; 3-oxoacyl-[acyl-carrier-protein] synthase II: LK03_07145, LK03_20905.
Step 3: 3-Ketoglutaryl-[acp] methyl ester => 3-Hydroxyglutaryl-[acp] methyl ester. 3-Ketoglutaryl-[acp] methyl ester + NADPH + H+ <=> 3-Hydroxyglutaryl-[acp] methyl ester + NADP+ (R10116, EC 1.1.1.100). Catalysed by 3-oxoacyl-[acyl-carrier protein] reductase: fabG (LK03_07150), fabG (LK03_08660), LK03_10650, LK03_10655, LK03_13955, LK03_16040, fabG (LK03_20915).
Step 4: 3-Hydroxyglutaryl-[acp] methyl ester => Enoylglutaryl-[acp] methyl ester. 3-Hydroxyglutaryl-[acp] methyl ester <=> Enoylglutaryl-[acp] methyl ester + H2O (R10117, EC 4.2.1.59). Catalysed by 3-hydroxyacyl-[acyl-carrier-protein] dehydratase: LK03_10985.
Step 5: Enoylglutaryl-[acp] methyl ester => Glutaryl-[acp] methyl ester. Reaction R10118.
Step 6: Glutaryl-[acp] methyl ester => 3-Ketopimeloyl-[acp] methyl ester. Glutaryl-[acp] methyl ester + Malonyl-[acyl-carrier protein] <=> 3-Ketopimeloyl-[acp] methyl ester + CO2 + Acyl-carrier protein (R10119, EC 2.3.1.179, 2.3.1.41). Catalysed by 3-oxoacyl-[acyl-carrier-protein] synthase I: LK03_07160, LK03_14125; 3-oxoacyl-[acyl-carrier-protein] synthase II: LK03_07145, LK03_20905.
Step 7: 3-Ketopimeloyl-[acp] methyl ester => 3-Hydroxypimeloyl-[acp] methyl ester. 3-Ketopimeloyl-[acp] methyl ester + NADPH + H+ <=> 3-Hydroxypimeloyl-[acp] methyl ester + NADP+ (R10120, EC 1.1.1.100). Catalysed by 3-oxoacyl-[acyl-carrier protein] reductase: fabG, LK03_10650, LK03_10655, LK03_13955, LK03_16040.
Step 8: 3-Hydroxypimeloyl-[acp] methyl ester => Enoylpimeloyl-[acp] methyl ester. 3-Hydroxypimeloyl-[acp] methyl ester <=> Enoylpimeloyl-[acp] methyl ester + H2O (R10121, EC 4.2.1.59). Catalysed by 3-hydroxyacyl-[acyl-carrier-protein] dehydratase: LK03_10985.
Step 9: Enoylpimeloyl-[acp] methyl ester => Pimeloyl-[acyl-carrier protein] methyl ester. Reaction R10122.
Step 10: Pimeloyl-[acyl-carrier protein] methyl ester => Pimeloyl-[acyl-carrier protein]. Pimeloyl-[acyl-carrier protein] methyl ester + H2O <=> Pimeloyl-[acyl-carrier protein] + Methanol (R09725, EC 3.1.1.85). Catalysed by pimeloyl-[acyl-carrier protein] methyl ester esterase: LK03_03925.

Reaction sequence 18 (genes listed for only part of it):
Step 1: GTP => 2,5-Diamino-6-(5-phospho-D-ribosylamino)pyrimidin-4(3H)-one. Reaction R00425 (LK03_08045, LK03_08020, LK03_19270), as in step 1 of reaction sequence 2.
Step 2: 2,5-Diamino-6-(5-phospho-D-ribosylamino)pyrimidin-4(3H)-one => Dihydroneopterin phosphate. Reaction R11072.
Step 3: Dihydroneopterin phosphate => 7,8-Dihydroneopterin. Reaction R04621.
Step 4: 7,8-Dihydroneopterin => 6-(Hydroxymethyl)-7,8-dihydropterin. 7,8-Dihydroneopterin <=> Glycolaldehyde + 6-(Hydroxymethyl)-7,8-dihydropterin (R03504, EC 4.1.2.25). Catalysed by 7,8-dihydroneopterin aldolase/epimerase/oxygenase: LK03_07420.
Step 5: 6-(Hydroxymethyl)-7,8-dihydropterin => 6-Hydroxymethyl-7,8-dihydropterin diphosphate. ATP + 6-(Hydroxymethyl)-7,8-dihydropterin <=> AMP + 6-Hydroxymethyl-7,8-dihydropterin diphosphate (R03503, EC 2.7.6.3). Catalysed by 2-amino-4-hydroxy-6-hydroxymethyldihydropteridine diphosphokinase: LK03_02525, LK03_07425.
Step 6: From the product of step 4: 6-(Hydroxymethyl)-7,8-dihydropterin => Dihydropteroate. 6-(Hydroxymethyl)-7,8-dihydropterin + 4-Aminobenzoate <=> Dihydropteroate + H2O (R03066, EC 2.5.1.15). Catalysed by dihydropteroate synthase: folP (LK03_02620).
Step 7: From the product of step 5: 6-Hydroxymethyl-7,8-dihydropterin diphosphate => Dihydropteroate. 6-Hydroxymethyl-7,8-dihydropterin diphosphate + 4-Aminobenzoate <=> Diphosphate + Dihydropteroate (R03067, EC 2.5.1.15). Catalysed by dihydropteroate synthase: folP.
Step 8: Dihydropteroate => Dihydrofolate. ATP + Dihydropteroate + L-Glutamate <=> ADP + Orthophosphate + Dihydrofolate (R02237, EC 6.3.2.12, 6.3.2.17). Catalysed by dihydrofolate synthase / folylpolyglutamate synthase: LK03_20735.
Step 9: Dihydrofolate <=> Tetrahydrofolate. Tetrahydrofolate + NAD+ <=> Dihydrofolate + NADH + H+ (R00936, EC 1.5.1.3). Catalysed by dihydrofolate reductase: LK03_07135. Alternatively: Tetrahydrofolate + NADP+ <=> Dihydrofolate + NADPH + H+ (R00939, EC 1.5.1.3). Catalysed by dihydrofolate reductase: LK03_07135.

Reaction sequence 19 (genes listed for only part of it):
Step 1: Sulfur-carrier protein => Adenylyl-[sulfur-carrier protein]. Reaction R07459.
Step 2: Adenylyl-[sulfur-carrier protein] => Thiocarboxy-[sulfur-carrier protein]. [Enzyme]-S-sulfanylcysteine + Adenylyl-[sulfur-carrier protein] + Reduced acceptor <=> AMP + Thiocarboxy-[sulfur-carrier protein] + [Enzyme]-cysteine + Acceptor (R07461, EC 2.8.1.4). Catalysed by tRNA uracil 4-sulfurtransferase: LK03_03840.
Step 3: New starting compound: Glycine => Iminoglycine. Glycine + Oxygen <=> Iminoglycine + Hydrogen peroxide (R07463, EC 1.4.3.19). Catalysed by glycine oxidase: LK03_02310.
Step 4: 1-Deoxy-D-xylulose 5-phosphate + Iminoglycine + Thiocarboxy-[sulfur-carrier protein] => 2-[(2R,5Z)-2-Carboxy-4-methylthiazol-5(2H)-ylidene]ethyl phosphate. 1-Deoxy-D-xylulose 5-phosphate + Iminoglycine + Thiocarboxy-[sulfur-carrier protein] <=> 2-[(2R,5Z)-2-Carboxy-4-methylthiazol-5(2H)-ylidene]ethyl phosphate + Sulfur-carrier protein + 2 H2O (R10247, EC 2.8.1.10). Catalysed by thiazole synthase: LK03_04430.
Step 5: 2-[(2R,5Z)-2-Carboxy-4-methylthiazol-5(2H)-ylidene]ethyl phosphate => 2-(2-Carboxy-4-methylthiazol-5-yl)ethyl phosphate. Reaction R09977.
Step 6: New starting compound: Aminoimidazole ribotide => 4-Amino-2-methyl-5-(phosphooxymethyl)pyrimidine. Aminoimidazole ribotide + S-Adenosyl-L-methionine <=> 4-Amino-2-methyl-5-(phosphooxymethyl)pyrimidine + 5'-Deoxyadenosine + L-Methionine + Formate + CO (R03472, EC 4.1.99.17). Catalysed by phosphomethylpyrimidine synthase: LK03_03340.
Step 7: 4-Amino-2-methyl-5-(phosphooxymethyl)pyrimidine => 4-Amino-5-hydroxymethyl-2-methylpyrimidine diphosphate. ATP + 4-Amino-2-methyl-5-(phosphooxymethyl)pyrimidine <=> ADP + 4-Amino-5-hydroxymethyl-2-methylpyrimidine diphosphate (R04509, EC 2.7.4.7). Catalysed by hydroxymethylpyrimidine/phosphomethylpyrimidine kinase: LK03_08360.
Step 8: 4-Amino-5-hydroxymethyl-2-methylpyrimidine diphosphate + 2-(2-Carboxy-4-methylthiazol-5-yl)ethyl phosphate => Thiamin monophosphate. 4-Amino-5-hydroxymethyl-2-methylpyrimidine diphosphate + 2-(2-Carboxy-4-methylthiazol-5-yl)ethyl phosphate <=> Thiamin monophosphate + Diphosphate + CO2 (R10712, EC 2.5.1.3). Catalysed by thiamine-phosphate pyrophosphorylase: LK03_08355.
Step 9: Thiamin monophosphate => Thiamin diphosphate. ATP + Thiamin monophosphate <=> ADP + Thiamin diphosphate (R00617, EC 2.7.4.16). Catalysed by thiamine-monophosphate kinase: LK03_08035.

Reaction sequence 20:
Step 1: L-Glutamine => Carbamoyl phosphate. 2 ATP + L-Glutamine + HCO3- + H2O <=> 2 ADP + Orthophosphate + L-Glutamate + Carbamoyl phosphate (R00575, EC 6.3.5.5). Catalysed by carbamoyl-phosphate synthase large subunit: carB (LK03_02650); carbamoyl-phosphate synthase small subunit: LK03_02655.
Step 2: Carbamoyl phosphate => N-Carbamoyl-L-aspartate. Carbamoyl phosphate + L-Aspartate <=> Orthophosphate + N-Carbamoyl-L-aspartate (R01397, EC 2.1.3.2). Catalysed by aspartate carbamoyltransferase catalytic subunit: pyrB (LK03_03680).
Step 3: N-Carbamoyl-L-aspartate => (S)-Dihydroorotate. (S)-Dihydroorotate + H2O <=> N-Carbamoyl-L-aspartate (R01993, EC 3.5.2.3). Catalysed by dihydroorotase: LK03_00705, LK03_03685, LK03_18200.
Step 4: (S)-Dihydroorotate => Orotate. (S)-Dihydroorotate + Quinone <=> Orotate + Hydroquinone (R01868, EC 1.3.5.2). Catalysed by dihydroorotate dehydrogenase: LK03_12890.
Step 5: Orotate + 5-Phospho-alpha-D-ribose 1-diphosphate => Orotidine 5'-phosphate. Orotidine 5'-phosphate + Diphosphate <=> Orotate + 5-Phospho-alpha-D-ribose 1-diphosphate (R01870, EC 2.4.2.10). Catalysed by orotate phosphoribosyltransferase: pyrE (LK03_05545).
Step 6: Orotidine 5'-phosphate => UMP. Orotidine 5'-phosphate <=> UMP + CO2 (R00965, EC 4.1.1.23). Catalysed by orotidine-5'-phosphate decarboxylase: LK03_21280.

Reaction sequence 21 (genes listed for only part of it):
Step 1: L-Valine <=> 3-Methyl-2-oxobutanoic acid. L-Valine + 2-Oxoglutarate <=> 3-Methyl-2-oxobutanoic acid + L-Glutamate (R01214, EC 2.6.1.42). Catalysed by branched-chain amino acid aminotransferase: LK03_16605.
Step 2: 3-Methyl-2-oxobutanoic acid => 2-Dehydropantoate. 5,10-Methylenetetrahydrofolate + 3-Methyl-2-oxobutanoic acid + H2O <=> Tetrahydrofolate + 2-Dehydropantoate (R01226, EC 2.1.2.11). Catalysed by 3-methyl-2-oxobutanoate hydroxymethyltransferase: panB (LK03_02530).
Step 3: 2-Dehydropantoate => (R)-Pantoate. (R)-Pantoate + NADP+ <=> 2-Dehydropantoate + NADPH + H+ (R02472, EC 1.1.1.169). Catalysed by 2-dehydropantoate 2-reductase: LK03_06015, LK03_10165, LK03_13625.
Step 4: New starting compound: L-Aspartate => beta-Alanine. Reaction R00489.
Step 5: (R)-Pantoate + beta-Alanine => Pantothenate. ATP + (R)-Pantoate + beta-Alanine <=> AMP + Diphosphate + Pantothenate (R02473, EC 6.3.2.1). Catalysed by pantoate--beta-alanine ligase: LK03_02535.

Reaction sequence 22 (genes listed for only part of it):
Step 1: Tetrahydrofolate => 5,10-Methylenetetrahydrofolate. 5,10-Methylenetetrahydrofolate + Glycine + H2O <=> Tetrahydrofolate + L-Serine (R00945, EC 2.1.2.1). Catalysed by glycine hydroxymethyltransferase: glyA (LK03_04100), glyA (LK03_08995).
Step 2: 5,10-Methylenetetrahydrofolate <=> 5,10-Methenyltetrahydrofolate. 5,10-Methylenetetrahydrofolate + NADP+ <=> 5,10-Methenyltetrahydrofolate + NADPH (R01220, EC 1.5.1.5). Catalysed by methylenetetrahydrofolate dehydrogenase (NADP+) / methenyltetrahydrofolate cyclohydrolase: LK03_13145.
Step 3: 5,10-Methenyltetrahydrofolate <=> 10-Formyltetrahydrofolate. 5,10-Methenyltetrahydrofolate + H2O <=> 10-Formyltetrahydrofolate + H+ (R01655, EC 3.5.4.9). Catalysed by methylenetetrahydrofolate dehydrogenase (NADP+) / methenyltetrahydrofolate cyclohydrolase: LK03_13145.
Step 4: 10-Formyltetrahydrofolate => Tetrahydrofolate. Reaction R00943.

Further reactions:
* Demethylmenaquinol => Menaquinol. Demethylmenaquinol + S-Adenosyl-L-methionine <=> Menaquinol + S-Adenosyl-L-homocysteine (R09736, EC 2.1.1.163). Catalysed by demethylmenaquinone methyltransferase / 2-methoxy-6-polyprenyl-1,4-benzoquinol methylase: ubiE.
* Coproporphyrin III => Fe-coproporphyrin III. Fe-coproporphyrin III + 2 H+ <=> Coproporphyrin III + Fe2+ (R11329, EC 4.99.1.9). Catalysed by protoporphyrin/coproporphyrin ferrochelatase: LK03_09375.
* D-Glucose 1-phosphate => UDP-glucose. UTP + D-Glucose 1-phosphate <=> Diphosphate + UDP-glucose (R00289, EC 2.7.7.9). Catalysed by UTP--glucose-1-phosphate uridylyltransferase: LK03_15650.
* UDP-glucose => UDP-glucuronate. UDP-glucose + H2O + 2 NAD+ <=> UDP-glucuronate + 2 NADH + 2 H+ (R00286, EC 1.1.1.22). Catalysed by UDPglucose 6-dehydrogenase: LK03_16805.
* 3-Aminopropanal => beta-Alanine. 3-Aminopropanal + NAD+ + H2O <=> beta-Alanine + NADH + H+ (R00904, EC 1.2.1.3). Catalysed by aldehyde dehydrogenase (NAD+): LK03_06000.
* 8-Amino-7-(carboxyamino)nonanoate => Dethiobiotin. 8-Amino-7-(carboxyamino)nonanoate + ATP <=> Dethiobiotin + ADP + Orthophosphate (R12934, EC 6.3.3.3). Catalysed by dethiobiotin synthetase: LK03_03915.
* Chorismate => 4-Amino-4-deoxychorismate. Chorismate + L-Glutamine <=> 4-Amino-4-deoxychorismate + L-Glutamate (R01716, EC 2.6.1.85). Catalysed by para-aminobenzoate synthetase component I: pabB (LK03_13645).
* 4-Amino-4-deoxychorismate => 4-Aminobenzoate. 4-Amino-4-deoxychorismate <=> 4-Aminobenzoate + Pyruvate (R05553, EC 4.1.3.38). Catalysed by 4-amino-4-deoxychorismate lyase: LK03_20900.
* Phylloquinone => Phylloquinol. Phylloquinone + NADH + H+ <=> Phylloquinol + NAD+ (R03816, EC 1.6.5.2). Catalysed by NAD(P)H dehydrogenase (quinone): LK03_00375; NAD(P)H dehydrogenase (quinone): LK03_11685.
* Heme => Heme O. Heme + H2O + trans,trans-Farnesyl diphosphate <=> Heme O + Diphosphate (R07411, EC 2.5.1.141). Catalysed by heme o synthase: LK03_02035.
* GTP => 7,8-Dihydroneopterin 3'-triphosphate. GTP + H2O <=> 7,8-Dihydroneopterin 3'-triphosphate + Formate (R00424, EC 3.5.4.16). Catalysed by GTP cyclohydrolase IA: LK03_11760; GTP cyclohydrolase IB: LK03_05840.
* 7,8-Dihydroneopterin 3'-triphosphate => 6-Pyruvoyltetrahydropterin. 7,8-Dihydroneopterin 3'-triphosphate <=> 6-Pyruvoyltetrahydropterin + Triphosphate (R04286, EC 4.2.3.12). Catalysed by 6-pyruvoyltetrahydropterin/6-carboxytetrahydropterin synthase: LK03_19880.
* 4-Methyl-5-(2-phosphooxyethyl)thiazole + 4-Amino-5-hydroxymethyl-2-methylpyrimidine diphosphate => Thiamin monophosphate. 4-Amino-5-hydroxymethyl-2-methylpyrimidine diphosphate + 4-Methyl-5-(2-phosphooxyethyl)thiazole <=> Diphosphate + Thiamin monophosphate (R03223, EC 2.5.1.3). Catalysed by thiamine-phosphate pyrophosphorylase: LK03_08355.
* Menaquinone => Menaquinol. Menaquinone + H+ + NADH <=> Menaquinol + NAD+ (R02964, EC 1.6.5.2). Catalysed by NAD(P)H dehydrogenase (quinone): LK03_00375; NAD(P)H dehydrogenase (quinone): LK03_11685.
* NAD+ => NADP+. ATP + NAD+ <=> ADP + NADP+ (R00104, EC 2.7.1.23). Catalysed by NAD+ kinase: ppnK (LK03_20645).
* Dihydrofolate <=> Folate. Dihydrofolate + NAD+ <=> Folate + NADH + H+ (R02235, EC 1.5.1.3). Catalysed by dihydrofolate reductase: LK03_07135.
* Folate => Tetrahydrofolate. Tetrahydrofolate + 2 NAD+ <=> Folate + 2 NADH + 2 H+ (R00937, EC 1.5.1.3). Catalysed by dihydrofolate reductase: LK03_07135.
* Tetrahydrofolate <=> THF-L-glutamate. ATP + Tetrahydrofolate + L-Glutamate <=> ADP + Orthophosphate + THF-L-glutamate (R00942, EC 6.3.2.17). Catalysed by dihydrofolate synthase / folylpolyglutamate synthase: LK03_20735.
* Folate => Tetrahydrofolate. Tetrahydrofolate + 2 NADP+ <=> Folate + 2 NADPH + 2 H+ (R00940, EC 1.5.1.3). Catalysed by dihydrofolate reductase: LK03_07135.
* Dihydrofolate <=> Folate. Dihydrofolate + NADP+ <=> Folate + NADPH + H+ (R02236, EC 1.5.1.3). Catalysed by dihydrofolate reductase: LK03_07135.
* UDP-glucuronate <=> UDP-D-galacturonate (R01385, EC 5.1.3.6). Catalysed by UDP-glucuronate 4-epimerase: LK03_16800.
* 4-Amino-5-hydroxymethyl-2-methylpyrimidine => 4-Amino-2-methyl-5-(phosphooxymethyl)pyrimidine. ATP + 4-Amino-5-hydroxymethyl-2-methylpyrimidine <=> ADP + 4-Amino-2-methyl-5-(phosphooxymethyl)pyrimidine (R03471, EC 2.7.1.49). Catalysed by hydroxymethylpyrimidine/phosphomethylpyrimidine kinase: LK03_08360.
* Enzyme N6-(dihydrolipoyl)lysine <=> Enzyme N6-(lipoyl)lysine. Enzyme N6-(dihydrolipoyl)lysine + NAD+ <=> Enzyme N6-(lipoyl)lysine + NADH + H+ (R07618, EC 1.8.1.4). Catalysed by dihydrolipoyl dehydrogenase: LK03_12385, LK03_14080.
* Pyridoxal <=> Pyridoxal phosphate. ATP + Pyridoxal <=> ADP + Pyridoxal phosphate (R00174, EC 2.7.1.35). Catalysed by pyridoxine kinase: LK03_05810.
* L-Methionine => S-Adenosyl-L-methionine. Orthophosphate + Diphosphate + S-Adenosyl-L-methionine <=> ATP + L-Methionine + H2O (R00177, EC 2.5.1.6). Catalysed by S-adenosylmethionine synthetase: LK03_03515.
* Nicotinate => Nicotinate D-ribonucleotide. Nicotinate D-ribonucleotide + Diphosphate + ADP + Orthophosphate <=> Nicotinate + 5-Phospho-alpha-D-ribose 1-diphosphate + ATP + H2O + H+ (R01724, EC 6.3.4.21). Catalysed by nicotinate phosphoribosyltransferase: LK03_03055.
* Cob(I)alamin => Cobamide coenzyme. ATP + Cob(I)alamin <=> Triphosphate + Cobamide coenzyme (R01492, EC 2.5.1.17). Catalysed by cob(I)alamin adenosyltransferase: LK03_10155; cob(I)alamin adenosyltransferase: LK03_21835.
* Pyridoxine <=> Pyridoxine phosphate. ATP + Pyridoxine <=> ADP + Pyridoxine phosphate (R01909, EC 2.7.1.35). Catalysed by pyridoxine kinase: LK03_05810.
* 3-(4-Hydroxyphenyl)pyruvate => Homogentisate. 3-(4-Hydroxyphenyl)pyruvate + Oxygen <=> Homogentisate + CO2 (R02521, EC 1.13.11.27). Catalysed by 4-hydroxyphenylpyruvate dioxygenase: LK03_18615.
* L-Cysteine => [Enzyme]-S-sulfanylcysteine. [Enzyme]-cysteine + L-Cysteine <=> [Enzyme]-S-sulfanylcysteine + L-Alanine (R07460, EC 2.8.1.7). Catalysed by cysteine desulfurase: LK03_01940, LK03_16255.
* Reduced FMN => Dimethylbenzimidazole. Reduced FMN + Oxygen <=> Dimethylbenzimidazole + D-Erythrose 4-phosphate + H2O (R09083, EC 1.13.11.79). Catalysed by 5,6-dimethylbenzimidazole synthase: LK03_21825.
* 7,8-Dihydrobiopterin => Tetrahydrobiopterin. Tetrahydrobiopterin + NADP+ <=> 7,8-Dihydrobiopterin + NADPH + H+ (R11765, EC 1.5.1.3). Catalysed by dihydrofolate reductase: LK03_07135.
* THF-polyglutamate <=> THF-polyglutamate. ATP + THF-polyglutamate(n) + L-Glutamate <=> ADP + Orthophosphate + THF-polyglutamate(n+1) (R04241, EC 6.3.2.17). Catalysed by dihydrofolate synthase / folylpolyglutamate synthase: LK03_20735.

This pathway is Biosynthesis of cofactors - Pseudomonas cremoricolorata.
KEGG pathway psw01240

Modules complete in this genome:
* Riboflavin biosynthesis, plants and bacteria, GTP => riboflavin/FMN/FAD (M00125)
* Adenine ribonucleotide biosynthesis, IMP => ADP,ATP (M00049)
* Pyrimidine ribonucleotide biosynthesis, UMP => UDP/UTP,CDP/CTP (M00052)
* NAD biosynthesis, aspartate => quinolinate => NAD (M00115)
* Ubiquinone biosynthesis, prokaryotes, chorismate (+ polyprenyl-PP) => ubiquinol (M00117)
* Glutathione biosynthesis, glutamate => glutathione (M00118)
* Coenzyme A biosynthesis, pantothenate => CoA (M00120)
* Heme biosynthesis, plants and bacteria, glutamate => heme (M00121)
* Biotin biosynthesis, pimeloyl-ACP/CoA => biotin (M00123)
* Pyridoxal phosphate biosynthesis, erythrose-4P => pyridoxal-P (M00124)
* Siroheme biosynthesis, glutamyl-tRNA => siroheme (M00846)
* Lipoic acid biosynthesis, plants and bacteria, octanoyl-ACP => dihydrolipoyl-E2/H (M00881)
* Molybdenum cofactor biosynthesis, GTP => molybdenum cofactor (M00880)
